AGORA2 Escherichia coli DEC1B: Glycerophospholipid metabolism (part 1 of 2)
Organism: Escherichia coli DEC1B
204 reactions and 74 genes.

1. 2-Acyl-1-(1-alkenyl)-sn-glycero-3-phosphate hydrolase (AAGPH)
   2-Acyl-1-(1-Alkenyl)-Sn-Glycero-3-Phosphate + H2O <=> 1-Alkenyl-2-acylglycerol + 2 H+ + phosphate  (cytosol)
   Genes: WP_001298457.1

2. CDPcholine:1-alkenyl-2-acylglycerol cholinephosphotransferase (AAGCPT)
   1-Alkenyl-2-acylglycerol + CDPcholine <=> Choline plasmalogen + CMP + H+  (cytosol)
   Genes: WP_001339741.1

3. Acetyl-CoA:1-alkyl-sn-glycero-3-phosphate 2-O-acetyltransferase (AGPAT)
   1-alkyl-sn-glycerol 3-phosphate(1-) + Acetyl-CoA + H+ <=> 2-Acetyl-1-alkyl-sn-glycero-3-phosphate + CoA  (cytosol)
   Genes: BC88_RS14900 or WP_000989436.1

4. 14-methyl-hexa-decanoyl-ACP[acyl-carrier-protein] transferase (AIHPDCOATA), EC 2.3.1.180
   14-methyl-hexa-decanoyl-ACP + CoA <=> acyl carrier protein + fa12coa,Anteiso-C17:0 CoA Anteisoheptadecanoyl-CoA  (cytosol)
   Genes: BC88_RS17965

5. 2-methylbutanoyl-CoA[acyl-carrier-protein] transferase (2MBCOATA), EC 2.3.1.180
   2-methylbutanoyl-CoA(4-) + acyl carrier protein <=> 2-methylbutanoyl-ACP,2-methylbutyryl-ACP + CoA  (cytosol)
   Genes: BC88_RS17965

6. 12-methyl-tetra-decanoyl-ACP[acyl-carrier-protein] transferase (AIPDCOATA), EC 2.3.1.180
   12-methyl-tetra-decanoyl-ACP + CoA <=> acyl carrier protein + fa4coa,Anteiso-C15:0 CoA Anteisopentadecanoyl-CoA  (cytosol)
   Genes: BC88_RS17965

7. 2-methylpropionyl-CoA[acyl-carrier-protein] transferase (IBCOATA), EC 2.3.1.180
   acyl carrier protein + isobutyryl-CoA(4-) <=> 2-methylpropionyl-ACP,isobutyryl-ACP + CoA  (cytosol)
   Genes: BC88_RS17965

8. 14-methyl-pentadecanoyl-ACP[acyl-carrier-protein] transferase (IHDCOATA), EC 2.3.1.180
   14-methyl-pentadecanoyl-ACP + CoA <=> acyl carrier protein + fa6coa,Iso-C16:0 CoA Isohexadecanoyl-CoA  (cytosol)
   Genes: BC88_RS17965

9. 15-methyl-hexa-decanoyl-ACP[acyl-carrier-protein] transferase (IHPDCOATA), EC 2.3.1.180
   15-methyl-hexa-decanoyl-ACP + CoA <=> acyl carrier protein + fa11coa, Iso-C17:0 CoA Isoheptadecanoyl-CoA  (cytosol)
   Genes: BC88_RS17965

10. 13-methyl-tetra-decanoyl-ACP[acyl-carrier-protein] transferase (IPDCOATA), EC 2.3.1.180
   13-methyl-tetra-decanoyl-ACP + CoA <=> acyl carrier protein + fa3coa,Iso-C15:0 CoA Isopentadecanoyl-CoA  (cytosol)
   Genes: BC88_RS17965

11. 12-methyl-tridecanoyl-ACP[acyl-carrier-protein] transferase (ITDCOATA), EC 2.3.1.180
   12-methyl-tridecanoyl-ACP + CoA <=> acyl carrier protein + fa1coa,Iso-C14:0 CoA Isotetradecanoyl-CoA  (cytosol)
   Genes: BC88_RS17965

12. 3-methylbutanoyl-CoA[acyl-carrier-protein] transferase (IVCOATA), EC 2.3.1.180
   acyl carrier protein + Isovaleryl-CoA <=> 3-methylbutanoyl-ACP,isovaleryl-ACP + CoA  (cytosol)
   Genes: BC88_RS17965

13. hexadecanoyl-ACP[acyl-carrier-protein] transferase (PMTCOATA), EC 2.3.1.180
   CoA + Palmitoyl-ACP (n-C16:0ACP) <=> acyl carrier protein + Palmitoyl-CoA (n-C16:0CoA)  (cytosol)
   Genes: BC88_RS17965

14. stearyl-ACP[acyl-carrier-protein] transferase (STCOATA), EC 2.3.1.180
   CoA + Octadecanoyl-ACP (n-C18:0ACP) <=> acyl carrier protein + Stearoyl-CoA (n-C18:0CoA)  (cytosol)
   Genes: BC88_RS17965

15. tetradecanoyl-ACP[acyl-carrier-protein] transferase (TDCOATA), EC 2.3.1.180
   CoA + Myristoyl-ACP (n-C14:0ACP) <=> acyl carrier protein + Tetradecanoyl-CoA (n-C14:0CoA)  (cytosol)
   Genes: BC88_RS17965

16. myristoyl-1-acylglycerol-3-phosphate O-acyltransferase (ACOAAGPAT140), EC 2.3.1.51
   1-tetradecanoyl-sn-glycerol 3-phosphate + Tetradecanoyl-CoA (n-C14:0CoA) => CoA + 1,2-ditetradecanoyl-sn-glycerol 3-phosphate  (cytosol)
   Genes: BC88_RS07890 or WP_000965712.1

17. CDP-diacylglycerol synthetase (n-C14:0) (DASYN140), EC 2.7.7.41
   CTP + H+ + 1,2-ditetradecanoyl-sn-glycerol 3-phosphate => CDP-1,2-ditetradecanoylglycerol + Diphosphate  (cytosol)
   Genes: WP_000922439.1 or BC88_RS22730

18. CDP-Diacylglycerol pyrophostatase (n-C14:0) (CDAPPA140), EC 3.6.1.26
   CDP-1,2-ditetradecanoylglycerol + H2O => CMP + 2 H+ + 1,2-ditetradecanoyl-sn-glycerol 3-phosphate  (cytosol)
   Genes: BC88_RS03295

19. Phosphatidylglycerol synthase (n-C14:0) (PGSA140), EC 2.7.8.5
   CDP-1,2-ditetradecanoylglycerol + Glycerol 3-phosphate => CMP + H+ + Phosphatidylglycerophosphate (ditetradecanoyl, n-C14:0)  (cytosol)
   Genes: BC88_RS13850 or WP_001160187.1

20. phosphatidylglycerol phosphate phosphatase (n-C14:0) (PGPP140), EC 3.1.3.27
   H2O + Phosphatidylglycerophosphate (ditetradecanoyl, n-C14:0) => Phosphatidylglycerol (ditetradecanoyl, n-C14:0) + phosphate  (cytosol)
   Genes: (WP_000154049.1 or BC88_RS21690) or (BC88_RS16750 or WP_001256548.1)

21. myristoyl-cardiolipin synthase (CLPNS140), EC 2.7.8.-
   2 Phosphatidylglycerol (ditetradecanoyl, n-C14:0) <=> cardiolipin (tetratetradecanoyl, n-C14:0) + Glycerol  (cytosol)
   Genes: BC88_RS19770 or BC88_RS17190

22. palmitoyl-cardiolipin synthase (CLPNS160), EC 2.7.8.-
   2 Phosphatidylglycerol (dihexadecanoyl, n-C16:0) <=> cardiolipin (tetrahexadecanoyl, n-C16:0) + Glycerol  (cytosol)
   Genes: BC88_RS19770 or BC88_RS17190

23. stearoyl-cardiolipin synthase (CLPNS180), EC 2.7.8.-
   2 Phosphatidylglycerol (dioctadecanoyl, n-C18:0) <=> cardiolipin (tetraoctadecanoyl, n-C18:0) + Glycerol  (cytosol)
   Genes: BC88_RS19770 or BC88_RS17190

24. anteisopentadecanoyl-cardiolipin synthase (CLPNSAI15), EC 2.7.8.-
   2 Phosphatidylglycerol (12-methyl-tetradecanoyl, anteiso-C15) <=> cardiolipin (12-methyl-tetradecanoyl, anteiso-C15) + Glycerol  (cytosol)
   Genes: BC88_RS17190 or BC88_RS19770

25. anteisoheptadecanoyl-cardiolipin synthase (CLPNSAI17), EC 2.7.8.-
   2 Phosphatidylglycerol (14-methyl-hexadecanoyl, anteiso-C17) <=> cardiolipin (14-methyl-hexadecanoyl, anteiso-C17) + Glycerol  (cytosol)
   Genes: BC88_RS19770 or BC88_RS17190

26. isotetradecanoyl-cardiolipin synthase (CLPNSI14), EC 2.7.8.-
   2 Phosphatidylglycerol (12-methyltridecanoyl, iso-C14) <=> cardiolipin (12-methyl-tridecanoyl, iso-C14) + Glycerol  (cytosol)
   Genes: BC88_RS19770 or BC88_RS17190

27. isopentadecanoyl-cardiolipin synthase (CLPNSI15), EC 2.7.8.-
   2 Phosphatidylglycerol (13-methyltetradecanoyl, iso-C15) <=> cardiolipin (13-methyl-tetradecanoyl, iso-C15) + Glycerol  (cytosol)
   Genes: BC88_RS17190 or BC88_RS19770

28. isohexadecanoyl-cardiolipin synthase (CLPNSI16), EC 2.7.8.-
   2 Phosphatidylglycerol (14-methylpentadecanoyl, iso-C16) <=> cardiolipin (14-methyl-pentadecanoyl, iso-C16) + Glycerol  (cytosol)
   Genes: BC88_RS17190 or BC88_RS19770

29. isoheptadecanoyl-cardiolipin synthase (CLPNSI17), EC 2.7.8.-
   2 Phosphatidylglycerol (15-methyl-hexadecanoyl, iso-C17) <=> cardiolipin (15-methyl-hexadecanoyl, iso-C17) + Glycerol  (cytosol)
   Genes: BC88_RS17190 or BC88_RS19770

30. Glycerol dehydrogenase (GLYCDx), EC 1.1.1.6
   Glycerol + NAD+ => glycerone + H+ + NADH  (cytosol)
   Genes: (BC88_RS03120 or WP_000373989.1 or BC88_RS20880) or (WP_000373989.1 or BC88_RS03120 or BC88_RS20880)

31. Glycerol Kinase (GLYK), EC 2.7.1.30
   ATP + Glycerol => ADP + Glycerol 3-phosphate + H+  (cytosol)
   Genes: WP_000136804.1 or BC88_RS03255

32. glycerol-3-phosphate acyltransferase (C12:0) (G3PAT120), EC 2.3.1.15
   Dodecanoyl-ACP (n-C12:0ACP) + Glycerol 3-phosphate => 1-acyl-sn-glycerol 3-phosphate(2-) + acyl carrier protein  (cytosol)
   Genes: (BC88_RS02555 or WP_001272796.1) or (BC88_RS07685 and BC88_RS17975)

33. 1-tetradecanoyl-sn-glycerol 3-phosphate O-acyltransferase (n-C12:0) (AGPAT120), EC 2.3.1.51
   1-acyl-sn-glycerol 3-phosphate(2-) + Dodecanoyl-ACP (n-C12:0ACP) => acyl carrier protein + 1,2-didodecanoyl-sn-glycerol 3-phosphate  (cytosol)
   Genes: WP_000965712.1 or BC88_RS07890

34. CDP-diacylglycerol synthetase (n-C12:0) (DASYN120), EC 2.7.7.41
   CTP + H+ + 1,2-didodecanoyl-sn-glycerol 3-phosphate => CDP-1,2-didodecanoylglycerol + Diphosphate  (cytosol)
   Genes: BC88_RS22730 or WP_000922439.1

35. CDP-Diacylglycerol pyrophostatase (n-C12:0) (CDAPPA120), EC 3.6.1.26
   CDP-1,2-didodecanoylglycerol + H2O => CMP + 2 H+ + 1,2-didodecanoyl-sn-glycerol 3-phosphate  (cytosol)
   Genes: BC88_RS03295

36. Phosphatidylglycerol synthase (n-C12:0) (PGSA120), EC 2.7.8.5
   CDP-1,2-didodecanoylglycerol + Glycerol 3-phosphate => CMP + H+ + Phosphatidylglycerophosphate (didodecanoyl, n-C12:0)  (cytosol)
   Genes: BC88_RS13850 or WP_001160187.1

37. phosphatidylglycerol phosphate phosphatase (n-C14:0) (PGPP120), EC 3.1.3.27
   H2O + Phosphatidylglycerophosphate (didodecanoyl, n-C12:0) => Phosphatidylglycerol (didodecanoyl, n-C12:0) + phosphate  (cytosol)
   Genes: (BC88_RS21690 or WP_000154049.1) or (WP_001256548.1 or BC88_RS16750)

38. Phosphatidylserine syntase (n-C12:0) (PSSA120), EC 2.7.8.8
   CDP-1,2-didodecanoylglycerol + L-serine => CMP + H+ + phosphatidylserine (didodecanoyl, n-C12:0)  (cytosol)
   Genes: BC88_RS10460

39. Phosphatidylserine decarboxylase (n-C12:0) (PSD120), EC 4.1.1.65
   H+ + phosphatidylserine (didodecanoyl, n-C12:0) => CO2 + phosphatidylethanolamine (didodecanoyl, n-C12:0)  (cytosol)
   Genes: BC88_RS01615

40. Lysophospholipase L1 (2-acylglycerophosphotidate, n-C12:0) (LPLIPAL1A120), EC 3.1.1.5
   1-acyl-sn-glycerol 3-phosphate(2-) + H2O => laurate + Glycerol 3-phosphate + H+  (cytosol)
   Genes: WP_000487669.1 or BC88_RS03845

41. glycerol-3-phosphate acyltransferase (C14:0) (G3PAT140), EC 2.3.1.15
   Glycerol 3-phosphate + Myristoyl-ACP (n-C14:0ACP) => 1-tetradecanoyl-sn-glycerol 3-phosphate + acyl carrier protein  (cytosol)
   Genes: (BC88_RS02555 or WP_001272796.1) or (BC88_RS07685 and BC88_RS17975)

42. 1-tetradecanoyl-sn-glycerol 3-phosphate O-acyltransferase (n-C14:0) (AGPAT140), EC 2.3.1.51
   1-tetradecanoyl-sn-glycerol 3-phosphate + Myristoyl-ACP (n-C14:0ACP) => acyl carrier protein + 1,2-ditetradecanoyl-sn-glycerol 3-phosphate  (cytosol)
   Genes: BC88_RS07890 or WP_000965712.1

43. Lysophospholipase L1 (2-acylglycerophosphotidate, n-C14:0) (LPLIPAL1A140), EC 3.1.1.5
   1-tetradecanoyl-sn-glycerol 3-phosphate + H2O => Glycerol 3-phosphate + H+ + tetradecanoate (n-C14:0)  (cytosol)
   Genes: BC88_RS03845 or WP_000487669.1

44. glycerol-3-phosphate acyltransferase (C14:1) (G3PAT141), EC 2.3.1.15
   Glycerol 3-phosphate + cis-tetradec-7-enoyl-[acyl-carrier protein] (n-C14:1) => 1-tetradec-7-enoyl-sn-glycerol 3-phosphate + acyl carrier protein  (cytosol)
   Genes: (WP_001272796.1 or BC88_RS02555) or (BC88_RS07685 and BC88_RS17975)

45. 1-tetradec-7-enoyl-sn-glycerol 3-phosphate O-acyltransferase (n-C14:1) (AGPAT141), EC 2.3.1.51
   1-tetradec-7-enoyl-sn-glycerol 3-phosphate + cis-tetradec-7-enoyl-[acyl-carrier protein] (n-C14:1) => acyl carrier protein + 1,2-ditetradec-7-enoyl-sn-glycerol 3-phosphate  (cytosol)
   Genes: BC88_RS07890 or WP_000965712.1

46. CDP-diacylglycerol synthetase (n-C14:1) (DASYN141), EC 2.7.7.41
   CTP + H+ + 1,2-ditetradec-7-enoyl-sn-glycerol 3-phosphate => CDP-1,2-ditetradec-7-enoylglycerol + Diphosphate  (cytosol)
   Genes: WP_000922439.1 or BC88_RS22730

47. CDP-Diacylglycerol pyrophostatase (n-C14:1) (CDAPPA141), EC 3.6.1.26
   CDP-1,2-ditetradec-7-enoylglycerol + H2O => CMP + 2 H+ + 1,2-ditetradec-7-enoyl-sn-glycerol 3-phosphate  (cytosol)
   Genes: BC88_RS03295

48. Phosphatidylglycerol synthase (n-C14:1) (PGSA141), EC 2.7.8.5
   CDP-1,2-ditetradec-7-enoylglycerol + Glycerol 3-phosphate => CMP + H+ + Phosphatidylglycerophosphate (ditetradec-7-enoyl, n-C14:1)  (cytosol)
   Genes: BC88_RS13850 or WP_001160187.1

49. phosphatidylglycerol phosphate phosphatase (n-C14:1) (PGPP141), EC 3.1.3.27
   H2O + Phosphatidylglycerophosphate (ditetradec-7-enoyl, n-C14:1) => Phosphatidylglycerol (ditetradec-7-enoyl, n-C14:1) + phosphate  (cytosol)
   Genes: (WP_000154049.1 or BC88_RS21690) or (WP_001256548.1 or BC88_RS16750)

50. Phosphatidylserine syntase (n-C14:1) (PSSA141), EC 2.7.8.8
   CDP-1,2-ditetradec-7-enoylglycerol + L-serine => CMP + H+ + phosphatidylserine (ditetradec-7-enoyl, n-C14:1)  (cytosol)
   Genes: BC88_RS10460

51. Phosphatidylserine decarboxylase (n-C14:1) (PSD141), EC 4.1.1.65
   H+ + phosphatidylserine (ditetradec-7-enoyl, n-C14:1) => CO2 + phosphatidylethanolamine (ditetradec-7-enoyl, n-C14:1)  (cytosol)
   Genes: BC88_RS01615

52. Lysophospholipase L1 (2-acylglycerophosphotidate, n-C14:1) (LPLIPAL1A141), EC 3.1.1.5
   1-tetradec-7-enoyl-sn-glycerol 3-phosphate + H2O => Glycerol 3-phosphate + H+ + tetradecenoate (n-C14:1)  (cytosol)
   Genes: WP_000487669.1 or BC88_RS03845

53. glycerol-3-phosphate acyltransferase (C16:0) (G3PAT160), EC 2.3.1.15
   Glycerol 3-phosphate + Palmitoyl-ACP (n-C16:0ACP) => 1-hexadecanoyl-sn-glycerol 3-phosphate + acyl carrier protein  (cytosol)
   Genes: (WP_001272796.1 or BC88_RS02555) or (BC88_RS07685 and BC88_RS17975)

54. palmitoyl-1-acylglycerol-3-phosphate O-acyltransferase (ACOAAGPAT160), EC 2.3.1.51
   1-hexadecanoyl-sn-glycerol 3-phosphate + Palmitoyl-CoA (n-C16:0CoA) => CoA + 1,2-dihexadecanoyl-sn-glycerol 3-phosphate  (cytosol)
   Genes: WP_000965712.1 or BC88_RS07890

55. CDP-diacylglycerol synthetase (n-C16:0) (DASYN160), EC 2.7.7.41
   CTP + H+ + 1,2-dihexadecanoyl-sn-glycerol 3-phosphate => CDP-1,2-dihexadecanoylglycerol + Diphosphate  (cytosol)
   Genes: BC88_RS22730 or WP_000922439.1

56. CDP-Diacylglycerol pyrophostatase (n-C16:0) (CDAPPA160), EC 3.6.1.26
   CDP-1,2-dihexadecanoylglycerol + H2O => CMP + 2 H+ + 1,2-dihexadecanoyl-sn-glycerol 3-phosphate  (cytosol)
   Genes: BC88_RS03295

57. Phosphatidylglycerol synthase (n-C16:0) (PGSA160), EC 2.7.8.5
   CDP-1,2-dihexadecanoylglycerol + Glycerol 3-phosphate => CMP + H+ + Phosphatidylglycerophosphate (dihexadecanoyl, n-C16:0)  (cytosol)
   Genes: BC88_RS13850 or WP_001160187.1

58. phosphatidylglycerol phosphate phosphatase (n-C16:0) (PGPP160), EC 3.1.3.27
   H2O + Phosphatidylglycerophosphate (dihexadecanoyl, n-C16:0) => Phosphatidylglycerol (dihexadecanoyl, n-C16:0) + phosphate  (cytosol)
   Genes: (BC88_RS21690 or WP_000154049.1) or (WP_001256548.1 or BC88_RS16750)

59. Phosphatidylserine syntase (n-C16:0) (PSSA160), EC 2.7.8.8
   CDP-1,2-dihexadecanoylglycerol + L-serine => CMP + H+ + phosphatidylserine (dihexadecanoyl, n-C16:0)  (cytosol)
   Genes: BC88_RS10460

60. Phosphatidylserine decarboxylase (n-C16:0) (PSD160), EC 4.1.1.65
   H+ + phosphatidylserine (dihexadecanoyl, n-C16:0) => CO2 + phosphatidylethanolamine (dihexadecanoyl, n-C16:0)  (cytosol)
   Genes: BC88_RS01615

61. 1-hexadecanoyl-sn-glycerol 3-phosphate O-acyltransferase (n-C16:0) (AGPAT160), EC 2.3.1.51
   1-hexadecanoyl-sn-glycerol 3-phosphate + Palmitoyl-ACP (n-C16:0ACP) => acyl carrier protein + 1,2-dihexadecanoyl-sn-glycerol 3-phosphate  (cytosol)
   Genes: WP_000965712.1 or BC88_RS07890

62. Lysophospholipase L1 (2-acylglycerophosphotidate, n-C16:0) (LPLIPAL1A160), EC 3.1.1.5
   1-hexadecanoyl-sn-glycerol 3-phosphate + H2O => Glycerol 3-phosphate + H+ + Hexadecanoate (n-C16:0)  (cytosol)
   Genes: BC88_RS03845 or WP_000487669.1

63. glycerol-3-phosphate acyltransferase (C16:1) (G3PAT161), EC 2.3.1.15
   Glycerol 3-phosphate + cis-hexadec-9-enoyl-[acyl-carrier protein] (n-C16:1) => 1-hexadec-9-enoyl-sn-glycerol 3-phosphate + acyl carrier protein  (cytosol)
   Genes: (BC88_RS02555 or WP_001272796.1) or (BC88_RS07685 and BC88_RS17975)

64. 1-hexadec-7-enoyl-sn-glycerol 3-phosphate O-acyltransferase (n-C16:1) (AGPAT161), EC 2.3.1.51
   1-hexadec-9-enoyl-sn-glycerol 3-phosphate + cis-hexadec-9-enoyl-[acyl-carrier protein] (n-C16:1) => acyl carrier protein + 1,2-dihexadec-9-enoyl-sn-glycerol 3-phosphate  (cytosol)
   Genes: BC88_RS07890 or WP_000965712.1

65. CDP-diacylglycerol synthetase (n-C16:1) (DASYN161), EC 2.7.7.41
   CTP + H+ + 1,2-dihexadec-9-enoyl-sn-glycerol 3-phosphate => CDP-1,2-dihexadec-9-enoylglycerol + Diphosphate  (cytosol)
   Genes: BC88_RS22730 or WP_000922439.1

66. CDP-Diacylglycerol pyrophostatase (n-C16:1) (CDAPPA161), EC 3.6.1.26
   CDP-1,2-dihexadec-9-enoylglycerol + H2O => CMP + 2 H+ + 1,2-dihexadec-9-enoyl-sn-glycerol 3-phosphate  (cytosol)
   Genes: BC88_RS03295

67. Phosphatidylglycerol synthase (n-C16:1) (PGSA161), EC 2.7.8.5
   CDP-1,2-dihexadec-9-enoylglycerol + Glycerol 3-phosphate => CMP + H+ + Phosphatidylglycerophosphate (dihexadec-9-enoyl, n-C16:1)  (cytosol)
   Genes: WP_001160187.1 or BC88_RS13850

68. phosphatidylglycerol phosphate phosphatase (n-C16:1) (PGPP161), EC 3.1.3.27
   H2O + Phosphatidylglycerophosphate (dihexadec-9-enoyl, n-C16:1) => Phosphatidylglycerol (dihexadec-9-enoyl, n-C16:1) + phosphate  (cytosol)
   Genes: (BC88_RS21690 or WP_000154049.1) or (WP_001256548.1 or BC88_RS16750)

69. Phosphatidylserine syntase (n-C16:1) (PSSA161), EC 2.7.8.8
   CDP-1,2-dihexadec-9-enoylglycerol + L-serine => CMP + H+ + phosphatidylserine (dihexadec-9-enoyl, n-C16:1)  (cytosol)
   Genes: BC88_RS10460

70. Phosphatidylserine decarboxylase (n-C16:1) (PSD161), EC 4.1.1.65
   H+ + phosphatidylserine (dihexadec-9-enoyl, n-C16:1) => CO2 + phosphatidylethanolamine (dihexadec-9enoyl, n-C16:1)  (cytosol)
   Genes: BC88_RS01615

71. Lysophospholipase L1 (2-acylglycerophosphotidate, n-C16:1) (LPLIPAL1A161), EC 3.1.1.5
   1-hexadec-9-enoyl-sn-glycerol 3-phosphate + H2O => Glycerol 3-phosphate + H+ + Hexadecenoate (n-C16:1)  (cytosol)
   Genes: BC88_RS03845 or WP_000487669.1

72. glycerol-3-phosphate acyltransferase (C18:0) (G3PAT180), EC 2.3.1.15
   Glycerol 3-phosphate + Octadecanoyl-ACP (n-C18:0ACP) => 1-octadecanoyl-sn-glycerol 3-phosphate + acyl carrier protein  (cytosol)
   Genes: (WP_001272796.1 or BC88_RS02555) or (BC88_RS07685 and BC88_RS17975)

73. stearoyl-1-acylglycerol-3-phosphate O-acyltransferase (ACOAAGPAT180), EC 2.3.1.51
   1-octadecanoyl-sn-glycerol 3-phosphate + Stearoyl-CoA (n-C18:0CoA) => CoA + 1,2-dioctadecanoyl-sn-glycerol 3-phosphate  (cytosol)
   Genes: WP_000965712.1 or BC88_RS07890

74. CDP-diacylglycerol synthetase (n-C18:0) (DASYN180), EC 2.7.7.41
   CTP + H+ + 1,2-dioctadecanoyl-sn-glycerol 3-phosphate => CDP-1,2-dioctadecanoylglycerol + Diphosphate  (cytosol)
   Genes: WP_000922439.1 or BC88_RS22730

75. CDP-Diacylglycerol pyrophostatase (n-C18:0) (CDAPPA180), EC 3.6.1.26
   CDP-1,2-dioctadecanoylglycerol + H2O => CMP + 2 H+ + 1,2-dioctadecanoyl-sn-glycerol 3-phosphate  (cytosol)
   Genes: BC88_RS03295

76. Phosphatidylglycerol synthase (n-C18:0) (PGSA180), EC 2.7.8.5
   CDP-1,2-dioctadecanoylglycerol + Glycerol 3-phosphate => CMP + H+ + Phosphatidylglycerophosphate (dioctadecanoyl, n-C18:0)  (cytosol)
   Genes: BC88_RS13850 or WP_001160187.1

77. phosphatidylglycerol phosphate phosphatase (n-C18:0) (PGPP180), EC 3.1.3.27
   H2O + Phosphatidylglycerophosphate (dioctadecanoyl, n-C18:0) => Phosphatidylglycerol (dioctadecanoyl, n-C18:0) + phosphate  (cytosol)
   Genes: (BC88_RS21690 or WP_000154049.1) or (WP_001256548.1 or BC88_RS16750)

78. Phosphatidylserine syntase (n-C18:0) (PSSA180), EC 2.7.8.8
   CDP-1,2-dioctadecanoylglycerol + L-serine => CMP + H+ + phosphatidylserine (dioctadecanoyl, n-C18:0)  (cytosol)
   Genes: BC88_RS10460

79. Phosphatidylserine decarboxylase (n-C18:0) (PSD180), EC 4.1.1.65
   H+ + phosphatidylserine (dioctadecanoyl, n-C18:0) => CO2 + phosphatidylethanolamine (dioctadecanoyl, n-C18:0)  (cytosol)
   Genes: BC88_RS01615

80. 1-octadecanoyl-sn-glycerol 3-phosphate O-acyltransferase (n-C18:0) (AGPAT180), EC 2.3.1.51
   1-octadecanoyl-sn-glycerol 3-phosphate + Octadecanoyl-ACP (n-C18:0ACP) => acyl carrier protein + 1,2-dioctadecanoyl-sn-glycerol 3-phosphate  (cytosol)
   Genes: BC88_RS07890 or WP_000965712.1

81. Lysophospholipase L1 (2-acylglycerophosphotidate, n-C18:0) (LPLIPAL1A180), EC 3.1.1.5
   1-octadecanoyl-sn-glycerol 3-phosphate + H2O => Glycerol 3-phosphate + H+ + octadecanoate (n-C18:0)  (cytosol)
   Genes: BC88_RS03845 or WP_000487669.1

82. glycerol-3-phosphate acyltransferase (C18:1) (G3PAT181), EC 2.3.1.15
   Glycerol 3-phosphate + cis-octadec-11-enoyl-[acyl-carrier protein] (n-C18:1) => 1-octadec-11-enoyl-sn-glycerol 3-phosphate + acyl carrier protein  (cytosol)
   Genes: (WP_001272796.1 or BC88_RS02555) or (BC88_RS17975 and BC88_RS07685)

83. 1-octadec-7-enoyl-sn-glycerol 3-phosphate O-acyltransferase (n-C18:1) (AGPAT181), EC 2.3.1.51
   1-octadec-11-enoyl-sn-glycerol 3-phosphate + cis-octadec-11-enoyl-[acyl-carrier protein] (n-C18:1) => acyl carrier protein + 1,2-dioctadec-11-enoyl-sn-glycerol 3-phosphate  (cytosol)
   Genes: BC88_RS07890 or WP_000965712.1

84. CDP-diacylglycerol synthetase (n-C18:1) (DASYN181), EC 2.7.7.41
   CTP + H+ + 1,2-dioctadec-11-enoyl-sn-glycerol 3-phosphate => CDP-1,2-dioctadec-11-enoylglycerol + Diphosphate  (cytosol)
   Genes: WP_000922439.1 or BC88_RS22730

85. CDP-Diacylglycerol pyrophostatase (n-C18:1) (CDAPPA181), EC 3.6.1.26
   CDP-1,2-dioctadec-11-enoylglycerol + H2O => CMP + 2 H+ + 1,2-dioctadec-11-enoyl-sn-glycerol 3-phosphate  (cytosol)
   Genes: BC88_RS03295

86. Phosphatidylglycerol synthase (n-C18:1) (PGSA181), EC 2.7.8.5
   CDP-1,2-dioctadec-11-enoylglycerol + Glycerol 3-phosphate => CMP + H+ + Phosphatidylglycerophosphate (dioctadec-11-enoyl, n-C18:1)  (cytosol)
   Genes: BC88_RS13850 or WP_001160187.1

87. phosphatidylglycerol phosphate phosphatase (n-C18:1) (PGPP181), EC 3.1.3.27
   H2O + Phosphatidylglycerophosphate (dioctadec-11-enoyl, n-C18:1) => Phosphatidylglycerol (dioctadec-11-enoyl, n-C18:1) + phosphate  (cytosol)
   Genes: (BC88_RS21690 or WP_000154049.1) or (BC88_RS16750 or WP_001256548.1)

88. Phosphatidylserine syntase (n-C18:1) (PSSA181), EC 2.7.8.8
   CDP-1,2-dioctadec-11-enoylglycerol + L-serine => CMP + H+ + phosphatidylserine (dioctadec-11-enoyl, n-C18:1)  (cytosol)
   Genes: BC88_RS10460

89. Phosphatidylserine decarboxylase (n-C18:1) (PSD181), EC 4.1.1.65
   H+ + phosphatidylserine (dioctadec-11-enoyl, n-C18:1) => CO2 + phosphatidylethanolamine (dioctadec-11-enoyl, n-C18:1)  (cytosol)
   Genes: BC88_RS01615

90. Lysophospholipase L1 (2-acylglycerophosphotidate, n-C18:1) (LPLIPAL1A181), EC 3.1.1.5
   1-octadec-11-enoyl-sn-glycerol 3-phosphate + H2O => Glycerol 3-phosphate + H+ + octadecenoate (n-C18:1)  (cytosol)
   Genes: WP_000487669.1 or BC88_RS03845

91. anteisopentadecanoyl-glycerol-3-phosphate O-acyltransferase (G3PATAI15), EC 2.3.1.15
   fa4coa,Anteiso-C15:0 CoA Anteisopentadecanoyl-CoA + Glycerol 3-phosphate + H+ => 1-anteisopentadecanoyl-sn-glycerol 3-phosphate (12-methyl-tetradecanoyl, anteiso-C15) + CoA  (cytosol)
   Genes: (BC88_RS02555 or WP_001272796.1) or (BC88_RS07685 and BC88_RS17975)

92. anteisopentadecanoyl-1-acylglycerol-3-phosphate O-acyltransferase (ACOAAGPATAI15), EC 2.3.1.51
   1-anteisopentadecanoyl-sn-glycerol 3-phosphate (12-methyl-tetradecanoyl, anteiso-C15) + fa4coa,Anteiso-C15:0 CoA Anteisopentadecanoyl-CoA => CoA + H+ + 1,2-dianteisopentadecanoyl-sn-glycerol 3-phosphate (12-methyl-tetradecanoyl, anteiso-C15)  (cytosol)
   Genes: WP_000965712.1 or BC88_RS07890

93. anteisopentadecanoyl-phosphatidate cytidylyltransferase (DASYNAI15), EC 2.7.7.41
   CTP + H+ + 1,2-dianteisopentadecanoyl-sn-glycerol 3-phosphate (12-methyl-tetradecanoyl, anteiso-C15) => CDP-1,2-dianteisopentadecanoylglycerol (12-methyl-tetradecanoyl, anteiso-C15) + Diphosphate  (cytosol)
   Genes: WP_000922439.1 or BC88_RS22730

94. anteisopentadecanoyl-CDPdiacylglycerolsn-glycerol-3-phosphate 3-phosphatidyltransferase (PGSAAI15), EC 2.7.8.5
   CDP-1,2-dianteisopentadecanoylglycerol (12-methyl-tetradecanoyl, anteiso-C15) + Glycerol 3-phosphate => CMP + H+ + Phosphatidylglycerophosphate (12-methyl-tetradecanoyl, anteiso-C15)  (cytosol)
   Genes: BC88_RS13850 or WP_001160187.1

95. anteisopentadecanoyl-Phosphatidylglycerophosphate phosphohydrolase (PGPPAI15), EC 3.1.3.27
   H2O + Phosphatidylglycerophosphate (12-methyl-tetradecanoyl, anteiso-C15) => Phosphatidylglycerol (12-methyl-tetradecanoyl, anteiso-C15) + phosphate  (cytosol)
   Genes: (BC88_RS21690 or WP_000154049.1) or (BC88_RS16750 or WP_001256548.1)

96. anteisopentadecanoyl-CDPdiacylglycerol-serine O-phosphatidyltransferase (PSSAAI15), EC 2.7.8.8
   CDP-1,2-dianteisopentadecanoylglycerol (12-methyl-tetradecanoyl, anteiso-C15) + L-serine => CMP + H+ + Phosphatidylserine (12-methyl-tetradecanoyl, anteiso-C15)  (cytosol)
   Genes: BC88_RS10460

97. anteisopentadecanoyl-phosphatidylserine decarboxylase (PSDAI15), EC 4.1.1.65
   H+ + Phosphatidylserine (12-methyl-tetradecanoyl, anteiso-C15) => CO2 + Phosphatidylethanolamine (12-methyl-tetradecanoyl, anteiso-C15)  (cytosol)
   Genes: BC88_RS01615

98. anteisoheptadecanoyl-glycerol-3-phosphate O-acyltransferase (G3PATAI17), EC 2.3.1.15
   fa12coa,Anteiso-C17:0 CoA Anteisoheptadecanoyl-CoA + Glycerol 3-phosphate => 1-anteisoheptadecanoyl-sn-glycerol 3-phosphate (14-methyl-hexadecanoyl, anteiso-C17) + CoA  (cytosol)
   Genes: (BC88_RS02555 or WP_001272796.1) or (BC88_RS17975 and BC88_RS07685)

99. anteisoheptadecanoyl-1-acylglycerol-3-phosphate O-acyltransferase (ACOAAGPATAI17), EC 2.3.1.51
   1-anteisoheptadecanoyl-sn-glycerol 3-phosphate (14-methyl-hexadecanoyl, anteiso-C17) + fa12coa,Anteiso-C17:0 CoA Anteisoheptadecanoyl-CoA => CoA + 1,2-dianteisoheptadecanoyl-sn-glycerol 3-phosphate (14-methyl-hexadecanoyl, anteiso-C17)  (cytosol)
   Genes: WP_000965712.1 or BC88_RS07890

100. anteisoheptadecanoyl-phosphatidate cytidylyltransferase (DASYNAI17), EC 2.7.7.41
   CTP + H+ + 1,2-dianteisoheptadecanoyl-sn-glycerol 3-phosphate (14-methyl-hexadecanoyl, anteiso-C17) => CDP-1,2-dianteisoheptadecanoylglycerol (14-methyl-hexadecanoyl, anteiso-C17) + Diphosphate  (cytosol)
   Genes: WP_000922439.1 or BC88_RS22730

101. anteisoheptadecanoyl-CDPdiacylglycerolsn-glycerol-3-phosphate 3-phosphatidyltransferase (PGSAAI17), EC 2.7.8.5
   CDP-1,2-dianteisoheptadecanoylglycerol (14-methyl-hexadecanoyl, anteiso-C17) + Glycerol 3-phosphate => CMP + H+ + Phosphatidylglycerophosphate (14-methyl-hexadecanoyl, anteiso-C17)  (cytosol)
   Genes: WP_001160187.1 or BC88_RS13850

102. anteisoheptadecanoyl-Phosphatidylglycerophosphate phosphohydrolase (PGPPAI17), EC 3.1.3.27
   H2O + Phosphatidylglycerophosphate (14-methyl-hexadecanoyl, anteiso-C17) => Phosphatidylglycerol (14-methyl-hexadecanoyl, anteiso-C17) + phosphate  (cytosol)
   Genes: (BC88_RS21690 or WP_000154049.1) or (BC88_RS16750 or WP_001256548.1)

103. anteisoheptadecanoyl-CDPdiacylglycerol-serine O-phosphatidyltransferase (PSSAAI17), EC 2.7.8.8
   CDP-1,2-dianteisoheptadecanoylglycerol (14-methyl-hexadecanoyl, anteiso-C17) + L-serine => CMP + H+ + Phosphatidylserine (14-methyl-hexadecanoyl, anteiso-C17)  (cytosol)
   Genes: BC88_RS10460

104. anteisoheptadecanoyl-phosphatidylserine decarboxylase (PSDAI17), EC 4.1.1.65
   H+ + Phosphatidylserine (14-methyl-hexadecanoyl, anteiso-C17) => CO2 + Phosphatidylethanolamine (14-methyl-hexadecanoyl, anteiso-C17)  (cytosol)
   Genes: BC88_RS01615